Transport, mitochondrion in Yarrowia lipolytica
Subsystem of Genome-scale model of Yarrowia lipolytica W29 (yhong075-sketch/iyali26_gem), a genome-scale metabolic model of Yarrowia lipolytica. It holds 116 reactions and 27 genes.

1. ADP/ATP transporter (R815)
   ATP [mitochondria] + ADP [cytoplasm] <-> ATP [cytoplasm] + ADP [mitochondria]
   Genes: YALI1_A10708g or YALI1_D10535g or YALI1_F26167g

2. carnithine-acetylcarnithine carrier (R825)
   O-acetylcarnitine [cytoplasm] + (R)-carnitine [mitochondria] -> (R)-carnitine [cytoplasm] + O-acetylcarnitine [mitochondria]
   Genes: YALI1_C03415g

3. coenzyme A transport (R834)
   coenzyme A [cytoplasm] -> coenzyme A [mitochondria]
   Genes: YALI1_F20788g

4. fadH2 transport (R847)
   FADH2 [mitochondria] -> FADH2 [cytoplasm]
   Genes: COBRAProtein766

5. iron (II) transport (R863)
   iron_Fe [cytoplasm] -> iron_Fe [mitochondria]

6. isopentenyl diphosphate transport (R865)
   isopentenyl diphosphate [cytoplasm] <-> isopentenyl diphosphate [mitochondria]

7. L-lactate transport (R885)
   (S)-lactate [cytoplasm] <-> (S)-lactate [mitochondria]
   Genes: YALI1_C21946g or YALI1_C29538g or YALI1_D25400g or YALI1_D32568g or YALI1_B25506g or COBRAProtein759

8. NAD transport (R903)
   NAD [cytoplasm] -> NAD [mitochondria]
   Genes: YALI1_E19682g or YALI1_E19682g

9. NAD transport (R904)
   NAD [cytoplasm] + dAMP [mitochondria] -> NAD [mitochondria] + dAMP [cytoplasm]
   Genes: YALI1_E19682g

10. NAD transport (R905)
   AMP [mitochondria] + NAD [cytoplasm] -> NAD [mitochondria] + AMP [cytoplasm]
   Genes: YALI1_E19682g

11. NAD transport (R906)
   NAD [cytoplasm] + dGMP [mitochondria] -> NAD [mitochondria] + dGMP [cytoplasm]
   Genes: YALI1_E19682g

12. pentaprenyl diphosphate transport (R913)
   pentaprenyl diphosphate [cytoplasm] <-> pentaprenyl diphosphate [mitochondria]

13. S-adenosyl-L-methionine transport (R921)
   S-adenosyl-L-methionine [cytoplasm] <-> S-adenosyl-L-methionine [mitochondria] + H+_p+1 [cytoplasm]
   Genes: YALI1_C26544g

14. aspartate transport (R822)
   H+_p+1 [cytoplasm] + L-aspartate [cytoplasm] <-> H+_p+1 [mitochondria] + L-aspartate [mitochondria]
   Genes: YALI1_D34529g

15. aspartate-glutamate transporter (R823)
   L-glutamate [cytoplasm] + L-aspartate [mitochondria] -> L-glutamate [mitochondria] + L-aspartate [cytoplasm]
   Genes: YALI1_D34529g

16. CTP transport (R835)
   H+_p+1 [cytoplasm] + CTP [cytoplasm] + CMP [mitochondria] -> H+_p+1 [mitochondria] + CMP [cytoplasm] + CTP [mitochondria]
   Genes: YALI1_F08225g

17. CTP/CMP antiport (R836)
   2 H+_p+1 [cytoplasm] + CTP [cytoplasm] + CMP [mitochondria] -> 2 H+_p+1 [mitochondria] + CMP [cytoplasm] + CTP [mitochondria]
   Genes: YALI1_F08225g

18. D-lactate transport (R841)
   (R)-lactate [cytoplasm] + H+_p+1 [cytoplasm] -> (R)-lactate [mitochondria] + H+_p+1 [mitochondria]

19. D-lactate/pyruvate antiport (R842)
   (R)-lactate [cytoplasm] + pyruvate [mitochondria] <-> pyruvate [cytoplasm] + (R)-lactate [mitochondria]

20. pyruvate transport (R1311)
   pyruvate [cytoplasm] + H+_p+1 [cytoplasm] -> pyruvate [mitochondria] + H+_p+1 [mitochondria]

21. GTP/GDP translocase (R860), EC 2.7.4.-
   H+_p+1 [cytoplasm] + GDP [mitochondria] + GTP [cytoplasm] -> H+_p+1 [mitochondria] + GTP [mitochondria] + GDP [cytoplasm]
   Genes: YALI1_C20198g

22. L-glutamate transport (R875)
   H+_p+1 [cytoplasm] + L-glutamate [cytoplasm] -> H+_p+1 [mitochondria] + L-glutamate [mitochondria]
   Genes: YALI1_D34529g

23. ornithine transport (R909)
   H+_p+1 [cytoplasm] + ornithine [mitochondria] -> H+_p+1 [mitochondria] + ornithine [cytoplasm]
   Genes: YALI1_D08734g

24. oxaloacetate transport (R911), EC 5.3.2.2
   H+_p+1 [cytoplasm] + oxaloacetate [cytoplasm] -> H+_p+1 [mitochondria] + oxaloacetate [mitochondria]
   Genes: COBRAProtein818

25. phosphate transport (R915), EC 1.14.13.169
   H+_p+1 [cytoplasm] + phosphate [cytoplasm] -> H+_p+1 [mitochondria] + phosphate [mitochondria]
   Genes: YALI1_C07423g or YALI1_F19090g

26. UTP transport (R938)
   H+_p+1 [cytoplasm] + UTP [cytoplasm] + FMN [mitochondria] + UMP [mitochondria] -> H+_p+1 [mitochondria] + UMP [cytoplasm] + FMN [cytoplasm] + UTP [mitochondria]
   Genes: YALI1_F08225g

27. UTP/UMP antiport (R939)
   2 H+_p+1 [cytoplasm] + UTP [cytoplasm] + UMP [mitochondria] -> 2 H+_p+1 [mitochondria] + UMP [cytoplasm] + UTP [mitochondria]
   Genes: YALI1_F08225g

28. 4-aminobutanal transport (R974)
   4-aminobutanal [cytoplasm] + H+_p+1 [cytoplasm] <-> 4-aminobutanal [mitochondria]

29. arginine transport (R1018)
   H+_p+1 [cytoplasm] + L-arginine [cytoplasm] -> H+_p+1 [mitochondria] + L-arginine [mitochondria]

30. proton leak (R1384)
   H+_p+1 [cytoplasm] -> H+_p+1 [mitochondria]

31. 2-Methylpropanoyl-CoA transport (R2118)
   2-methylpropanoyl-CoA [mitochondria] <-> 2-Methylpropanoyl-CoA [cytoplasm] + 4 H+_p+1 [cytoplasm]

32. Decanoyl-CoA transport (R2167)
   Decanoyl-CoA [cytoplasm] + 4 H+_p+1 [cytoplasm] <-> decanoyl-CoA [mitochondrial membrane]

33. Decanoyl_CoA__n_C100CoA Transport (R2266)
   Decanoyl CoA n [cytoplasm] <-> decanoyl-CoA [mitochondrial membrane]

34. succinate transport (R928)
   phosphate [mitochondria] + succinate [cytoplasm] -> phosphate [cytoplasm] + succinate [mitochondria]
   Genes: YALI1_B04831g

35. succinate-fumarate transport (R929)
   fumarate [mitochondria] + succinate [cytoplasm] -> fumarate [cytoplasm] + succinate [mitochondria]
   Genes: YALI1_E41148g

36. thiamine diphosphate transport (R933)
   TDP [cytoplasm] -> TDP [mitochondria]
   Genes: COBRAProtein868

37. 2-dehydro-3-deoxy-D-arabino-heptonate7-phohsphate transport (R958)
   7-phospho-2-dehydro-3-deoxy-D-arabino-heptonic acid [cytoplasm] <-> 7-phospho-2-dehydro-3-deoxy-D-arabino-heptonic acid [mitochondria]

38. 2-dehydropantoate transport (R959)
   2-dehydropantoate [cytoplasm] <-> 2-dehydropantoate [mitochondria]

39. 2-isopropylmalate transport (R962)
   2-isopropylmalate [cytoplasm] <-> 2-isopropylmalate [mitochondria]

40. 2-oxobutanoate transporter (R963)
   2-oxobutanoate [cytoplasm] <-> 2-oxobutanoate [mitochondria]

41. 3-carboxy-4-methyl-2-oxopentanoate transport (R967)
   (2S)-2-isopropyl-3-oxosuccinate [cytoplasm] <-> (2S)-2-isopropyl-3-oxosuccinate [mitochondria]

42. 3-methyl-2-oxopentanoate transport (R968)
   (S)-3-methyl-2-oxopentanoate [cytoplasm] <-> (S)-3-methyl-2-oxopentanoate [mitochondria]

43. 4-aminobenzoate transport (R973)
   4-aminobenzoate [cytoplasm] <-> 4-aminobenzoate [mitochondria]

44. 4-aminobutyrate transport (R975)
   gamma-aminobutyrate [cytoplasm] <-> gamma-aminobutyrate [mitochondria]

45. 4-hydroxy-2-oxoglutarate transport (R976)
   4-hydroxy-2-oxoglutarate [cytoplasm] <-> 4-hydroxy-2-oxoglutarate [mitochondria]

46. 4-hydroxybenzoate transport (R978)
   4-hydroxybenzoate [cytoplasm] <-> 4-hydroxybenzoate [mitochondria]

47. 5-aminolevulinate transport (R988)
   5-aminolevulinate [cytoplasm] <-> 5-aminolevulinate [mitochondria]

48. acetaldehyde transport (R997)
   acetaldehyde [mitochondria] <-> acetaldehyde [cytoplasm]

49. adenine transport (R1004)
   adenine [cytoplasm] <-> adenine [mitochondria]

50. adenosine 3',5'-bisphosphate transport (R1006)
   adenosine 3',5'-bismonophosphate [cytoplasm] <-> adenosine 3',5'-bismonophosphate [mitochondria]

51. asparagine transport (R1019)
   L-asparagine [cytoplasm] -> L-asparagine [mitochondria]

52. CO2 transport (R1052)
   carbon dioxide [cytoplasm] <-> carbon dioxide [mitochondria]

53. D-erythrose 4-phosphate transport (R1064)
   D-erythrose 4-phosphate [cytoplasm] <-> D-erythrose 4-phosphate [mitochondria]

54. dhnpt transport (R1094)
   7,8-dihydroneopterin [cytoplasm] <-> 7,8-dihydroneopterin [mitochondria]

55. dihydrofolate transport (R1096)
   dihydrofolic acid [cytoplasm] <-> dihydrofolic acid [mitochondria]

56. dihydropteroate transport (R1098)
   7,8-dihydropteroate [cytoplasm] <-> 7,8-dihydropteroate [mitochondria]

57. dihydroxyacetone phosphate transport (R1099)
   dihydroxyacetone phosphate [mitochondria] <-> dihydroxyacetone phosphate [cytoplasm]

58. ethanol transport, mitochondrial (R1114)
   ethanol [cytoplasm] <-> ethanol [mitochondria]

59. farnesyl diphosphate transport (R1116)
   farnesyl diphosphate [cytoplasm] <-> farnesyl diphosphate [mitochondria]

60. formate transport (R1129)
   formate [mitochondria] -> formate [cytoplasm]

61. glycerol-3-phosphate shuttle (R1142)
   glycerol 3-phosphate [cytoplasm] <-> glycerol 3-phosphate [mitochondria]

62. glycine transport (R1144)
   L-glycine [cytoplasm] -> L-glycine [mitochondria]

63. glycoaldehyde transport (R1145)
   glycolaldehyde [cytoplasm] <-> glycolaldehyde [mitochondria]

64. guanine transport (R1152)
   guanine [cytoplasm] <-> guanine [mitochondria]

65. guanosine transport (R1155)
   guanosine [cytoplasm] -> guanosine [mitochondria]

66. L-histidine transport, mitochondrial (R1169)
   L-histidine [cytoplasm] -> L-histidine [mitochondria]

67. hydroxymethylglutaryl-CoA transport (R1172)
   3-hydroxy-3-methylglutaryl-CoA [cytoplasm] <-> 3-hydroxy-3-methylglutaryl-CoA [mitochondria]

68. indole-3-acetate transport (R1175)
   indole-3-acetate [cytoplasm] <-> indole-3-acetate [mitochondria]

69. isoamyl alcohol transport (R1192)
   isoamylol [cytoplasm] <-> isoamylol [mitochondria]

70. L-alanine transport (R1197)
   L-alanine [mitochondria] -> L-alanine [cytoplasm]

71. L-carnitine transport (R1205)
   (R)-carnitine [mitochondria] -> (R)-carnitine [cytoplasm]

72. L-erythro-4-hydroxyglutamate transport (R1207)
   erythro-4-hydroxy-L-glutamic acid [cytoplasm] <-> erythro-4-hydroxy-L-glutamic acid [mitochondria]

73. L-isoleucine transport (R1218)
   L-isoleucine [mitochondria] -> L-isoleucine [cytoplasm]

74. L-proline transport (R1225)
   L-proline [cytoplasm] <-> L-proline [mitochondria]

75. lysine transport (R1237)
   L-lysine [cytoplasm] -> L-lysine [mitochondria]

76. methionine transport (R1251)
   L-methionine [mitochondria] -> L-methionine [cytoplasm]

77. NH3 transport (R1266)
   ammonium [cytoplasm] <-> ammonium [mitochondria]

78. O-acetylcarnintine transport into mitochondria (R1275)
   O-acetylcarnitine [cytoplasm] -> O-acetylcarnitine [mitochondria]

79. O2 transport (R1277)
   oxygen [cytoplasm] <-> oxygen [mitochondria]

80. panthetheine 4'-phosphate transport (R1291)
   pantetheine 4'-phosphate [cytoplasm] <-> pantetheine 4'-phosphate [mitochondria]

81. phenylalanine transport (R1295)
   L-phenylalanine [cytoplasm] -> L-phenylalanine [mitochondria]

82. protoporphyrinogen IX transport (R1299)
   protoporphyrinogen [cytoplasm] <-> protoporphyrinogen [mitochondria]

83. PRPP transport (R1300)
   PRPP [cytoplasm] <-> PRPP [mitochondria]

84. pyrophosphate transport (R1309)
   diphosphate [cytoplasm] <-> diphosphate [mitochondria]

85. quinolinate transport (R1312)
   quinolinate [cytoplasm] <-> quinolinate [mitochondria]

86. riboflavin transport (R1315)
   riboflavin [cytoplasm] -> riboflavin [mitochondria]

87. S-adenosyl-L-homocysteine transport (R1318)
   S-adenosyl-L-homocysteine [cytoplasm] <-> S-adenosyl-L-homocysteine [mitochondria]

88. serine transport (R1321)
   L-serine [cytoplasm] -> L-serine [mitochondria]

89. threonine transport (R1345)
   L-threonine [cytoplasm] -> L-threonine [mitochondria]

90. tryptophan transport (R1350)
   L-tryptophan [cytoplasm] -> L-tryptophan [mitochondria]

91. tyrosine transport (R1351)
   L-tyrosine [cytoplasm] -> L-tyrosine [mitochondria]

92. valine transport (R1357)
   L-valine [cytoplasm] <-> L-valine [mitochondria]

93. water diffusion (R1360)
   H2O [cytoplasm] <-> H2O [mitochondria]

94. heme a transport (R1709)
   heme a [mitochondria] <-> heme a [cytoplasm]

95. Acetoacetate transport (R1996)
   acetoacetate [cytoplasm] <-> acetoacetate [mitochondria]

96. Propanoate:CoA transport (R2025)
   propionyl-CoA [cytoplasm] <-> propionyl-CoA [mitochondria]

97. Propanoyl-CoA transport (R2113)
   propionyl-CoA [mitochondria] <-> Propanoyl-CoA [cytoplasm]

98. fatty acyl ACP mitochondrial transport (R2216)
   Octanoyl_ACP [cytoplasm] <-> octanoyl-ACP [mitochondria]

99. fatty acyl ACP mitochondrial transport (R2219)
   Decanoyl_ACP [cytoplasm] <-> Decanoyl_ACP [mitochondria]

100. fatty acyl ACP mitochondrial transport (R2222)
   Dodecanoyl_ACP [cytoplasm] <-> Dodecanoyl_ACP [mitochondria]

101. fatty acyl ACP mitochondrial transport (R2225)
   Myristoyl_ACP [cytoplasm] <-> Myristoyl_ACP [mitochondria]

102. fatty acyl ACP mitochondrial transport (R2228)
   cis tetradec 7 enoyl acyl carrier protein n C141 [cytoplasm] <-> cis tetradec 7 enoyl acyl carrier protein n C141 [mitochondria]

103. fatty acyl ACP mitochondrial transport (R2231)
   Palmitoyl_ACP [cytoplasm] <-> Palmitoyl_ACP [mitochondria]

104. fatty acyl ACP mitochondrial transport (R2234)
   cis hexadec 9 enoyl acyl carrier protein n C161 [cytoplasm] <-> cis hexadec 9 enoyl acyl carrier protein n C161 [mitochondria]

105. fatty acyl ACP mitochondrial transport (R2236)
   Octadecanoyl_ACP [cytoplasm] <-> Octadecanoyl_ACP [mitochondria]

106. fatty acyl ACP mitochondrial transport (R2238)
   cis octadec 11 enoyl acyl carrier protein [cytoplasm] <-> cis octadec 11 enoyl acyl carrier protein [mitochondria]

107. fatty acyl ACP mitochondrial transport (R2240)
   Octadecynoyl_ACP [cytoplasm] <-> Octadecynoyl_ACP [mitochondria]

108. Octanoyl_CoA__n_C80CoA Transport (R2265)
   Octanoyl CoA n [cytoplasm] <-> octanoyl-CoA [mitochondrial membrane]

109. Leucine transport (R1890)
   L-leucine [cytoplasm] <-> L-leucine [mitochondria]

110. 2-oxoadipate and 2-oxoglutarate transport (R807)
   (S)-malate [cytoplasm] + 2-oxoadipic acid [mitochondria] <-> 2-oxoadipic acid [cytoplasm] + (S)-malate [mitochondria]
   Genes: YALI1_D03221g

111. citrate transport (R831)
   citrate [cytoplasm] + (S)-malate [mitochondria] <-> citrate [mitochondria] + (S)-malate [cytoplasm]
   Genes: YALI1_F33754g

112. AKG transporter, mitochonrial (R817)
   2-oxoglutarate [cytoplasm] + citrate [mitochondria] <-> 2-oxoglutarate [mitochondria] + citrate [cytoplasm]
   Genes: YALI1_B14382g

113. oxoglutarate/malate exchange (R1386)
   2-oxoglutarate [mitochondria] + (S)-malate [cytoplasm] -> 2-oxoglutarate [cytoplasm] + (S)-malate [mitochondria]
   Genes: YALI1_D03221g

114. citrate transport (R832)
   phosphoenolpyruvate [mitochondria] + citrate [cytoplasm] <-> phosphoenolpyruvate [cytoplasm] + citrate [mitochondria]
   Genes: YALI1_F33754g

115. citrate transport (R833)
   isocitrate [mitochondria] + citrate [cytoplasm] <-> citrate [mitochondria] + isocitrate [cytoplasm]
   Genes: YALI1_F33754g

116. malate transport (R902)
   phosphate [mitochondria] + (S)-malate [cytoplasm] -> phosphate [cytoplasm] + (S)-malate [mitochondria]
   Genes: YALI1_B04831g